AGORA2 Prevotella micans DSM 21469 JCM 16134: Histidine metabolism
Organism: Prevotella micans DSM 21469 JCM 16134
3 reactions and 4 genes.
Reactions are grouped by the subsystem they have in other AGORA2 strains.

1. Histidase, EC 4.3.1.3
   L-histidine -> Ammonium + Urocanate  (cytoplasm)
   Genes: JCM16134_RS01680 or JCM16134_RS02375

2. Urocanase, EC 4.2.1.49
   Water + Urocanate -> 4-Imidazolone-5-propanoate  (cytoplasm)
   Genes: JCM16134_RS02380

3. Imidazolonepropionase, EC 3.5.2.7
   4-Imidazolone-5-propanoate + Water -> N-Formimidoyl-L-glutamate + proton  (cytoplasm)
   Genes: JCM16134_RS02370

Genes: JCM16134_RS01680, JCM16134_RS02375, JCM16134_RS02370, JCM16134_RS02380